Cardiolipin Biosynthesis CL(a-13:0/a-13:0/i-21:0/i-24:0) (SMP0043930, PW044834)

Organism: Homo sapiens
Category: Disease

Summary
Cardiolipin (CL) is an important component of the inner mitochondrial membrane where it constitutes about 20% of the total lipid composition. It is essential for the optimal function of numerous enzymes that are involved in mitochondrial energy metabolism. (Wikipedia) Cardiolipin biosynthesis occurs mainly in the mitochondria, but there also exists an alternative synthesis route for CDP-diacylglycerol that takes place in the endoplasmic reticulum. This second route may supplement this pathway. All membrane-localized enzymes are coloured dark green in the image. First, dihydroxyacetone phosphate (or glycerone phosphate) from glycolysis is used by the cytosolic enzyme glycerol-3-phosphate dehydrogenase [NAD(+)] to synthesize sn-glycerol 3-phosphate. Second, the mitochondrial outer membrane enzyme glycerol-3-phosphate acyltransferase esterifies an acyl-group to the sn-1 position of sn-glycerol 3-phosphate to form 1-acyl-sn-glycerol 3-phosphate (lysophosphatidic acid or LPA). Third, the enzyme 1-acyl-sn-glycerol-3-phosphate acyltransferase converts LPA into phosphatidic acid (PA or 1,2-diacyl-sn-glycerol 3-phosphate) by esterifying an acyl-group to the sn-2 position of the glycerol backbone. PA is then transferred to the inner mitochondrial membrane to continue cardiolipin synthesis. Fourth, magnesium-dependent phosphatidate cytidylyltransferase catalyzes the conversion of PA into CDP-diacylglycerol. Fifth, CDP-diacylglycerol--glycerol-3-phosphate 3-phosphatidyltransferase synthesizes phosphatidylglycerophosphate (PGP). Sixth, phosphatidylglycerophosphatase and protein-tyrosine phosphatase dephosphorylates PGP to form phosphatidylglycerol (PG). Last, cardiolipin synthase catalyzes the synthesis of cardiolipin by transferring a phosphatidyl group from a second CDP-diacylglycerol to PG. It requires a divalent metal cation cofactor. Newly synthesized cardiolipins undergo remodeling, a process carried out by the enzyme tafazzin. A mutated tafazzin gene disrupts this post-synthetic remodeling and causes Barth syndrome (BTHS), an X-linked human disease (PMID: 16973164). BTHS patients seem to lack acyl specificity and consequently, many potential cardiolipin species can exist (PMID: 16226238).

Reactions
1. NADH + Dihydroxyacetone phosphate + Hydrogen Ion => NAD + Glycerol 3-phosphate; catalyst: Glycerol-3-phosphate dehydrogenase [NAD(+)], cytoplasmic (GPD1)
2. Anteisotridecanoyl-CoA + Glycerol 3-phosphate => Coenzyme A + LPA(a-13:0/0:0); catalyst: Glycerol-3-phosphate acyltransferase 1, mitochondrial (GPAM)
3. Anteisotridecanoyl-CoA + LPA(a-13:0/0:0) => Coenzyme A + PA(a-13:0/a-13:0); catalyst: 1-acyl-sn-glycerol-3-phosphate acyltransferase epsilon (AGPAT5)
4. Cytidine triphosphate + PA(a-13:0/a-13:0) => CDP-DG(a-13:0/a-13:0) + Pyrophosphate; catalyst: Phosphatidate cytidylyltransferase 2 (CDS2); EC 2.7.7.41
5. CDP-DG(a-13:0/a-13:0) + Glycerol 3-phosphate => Cytidine monophosphate + PGP(a-13:0/a-13:0); catalyst: CDP-diacylglycerol--glycerol-3-phosphate 3-phosphatidyltransferase, mitochondrial (PGS1); EC 2.7.8.5
6. Water + PGP(a-13:0/a-13:0) => Phosphate + PG(a-13:0/a-13:0); catalyst: Phosphatidylglycerophosphatase and protein-tyrosine phosphatase 1 (PTPMT1)
7. CDP-DG(i-21:0/i-24:0) + PG(a-13:0/a-13:0) => CL(a-13:0/a-13:0/i-21:0/i-24:0) + Cytidine monophosphate; catalyst: Cardiolipin synthase (CRLS1)

Linked pathways
Glycolysis via Dihydroxyacetone phosphate

Proteins
Phosphatidate cytidylyltransferase 2 (CDS2, O95674); Cardiolipin synthase (CRLS1, Q9UJA2); CDP-diacylglycerol--glycerol-3-phosphate 3-phosphatidyltransferase, mitochondrial (PGS1, Q32NB8); Glycerol-3-phosphate acyltransferase 1, mitochondrial (GPAM, Q9HCL2); Glycerol-3-phosphate dehydrogenase [NAD(+)], cytoplasmic (GPD1, P21695); Phosphatidylglycerophosphatase and protein-tyrosine phosphatase 1 (PTPMT1, Q8WUK0); 1-acyl-sn-glycerol-3-phosphate acyltransferase epsilon (AGPAT5, Q9NUQ2)

Metabolites
Anteisotridecanoyl-CoA; CDP-DG(a-13:0/a-13:0); CDP-DG(i-21:0/i-24:0); CL(a-13:0/a-13:0/i-21:0/i-24:0); Coenzyme A; Cytidine monophosphate; Cytidine triphosphate; Dihydroxyacetone phosphate; Glycerol 3-phosphate; Hydrogen Ion; LPA(a-13:0/0:0); NAD; NADH; PA(a-13:0/a-13:0); PG(a-13:0/a-13:0); PGP(a-13:0/a-13:0); Phosphate; Pyrophosphate; Water

References
PMID 16678169, PMID 21173190, PMID 22409430, PMID 18238778, PMID 16460752, PMID 24549054, PMID 7772607, PMID 14702039, PMID 17974005